Gut microbiome atlas model msp_1863: Pentose and glucuronate interconversions
Organism: [Escherichia coli] CIM:MAG 560 (metagenomic species pangenome msp_1863)
8 reactions.
The model file names no subsystems; reactions are grouped by the subsystem or pathway that their identifiers have in BiGG, VMH, KEGG or MetaCyc, so a group may be only a fragment of its pathway.

1. 2,5-dioxopentanoate:NADP+ 5-oxidoreductase (rxn00196), EC 1.2.1.26
   H2O + NADP + 2,5-Dioxopentanoate => NADPH + 2-Oxoglutarate + 2 H+  (cytosol)

2. UTP:alpha-D-glucose-1-phosphate uridylyltransferase (rxn00213), EC 2.7.7.9
   UTP + Glucose-1-phosphate <=> PPi + UDP-glucose  (cytosol)

3. 2-Dehydro-3-deoxy-D-gluconate:NAD+ 5-oxidoreductase (rxn01124), EC 1.1.1.125, 1.1.1.127
   NADH + H+ + 2,5-Diketo-3-deoxy-D-gluconate => NAD + 2-keto-3-deoxygluconate  (cytosol)

4. ATP:D-xylulose 5-phosphotransferase (rxn01199), EC 2.7.1.17
   ATP + D-Lyxulose => ADP + D-Xylulose5-phosphate  (cytosol)

5. ATP:L-rhamnulose 1-phosphotransferase (rxn01390), EC 2.7.1.5
   ATP + L-Lyxulose <=> ADP + L-Xylulose 1-phosphate  (cytosol)

6. D-mannonate hydro-lyase (rxn03885), EC 4.2.1.8
   D-Mannonate => H2O + 2-keto-3-deoxygluconate  (cytosol)

7. beta-D-Glucuronoside glucuronosohydrolase (rxn06005), EC 3.2.1.31
   H2O + Glucuronide => Alcohol + Glucuronate  (cytosol)

8. D-Glucuronate ketol-isomerase (rxn01080), EC 5.3.1.12
   Glucuronate <=> D-Fructuronate  (cytosol)